One subsystem of TRUNC_050 (petemeng/metagenomics-best-practices), a genome-scale metabolic model of an organism or community that the file does not name: 75 reactions and 7 genes.

1. Dodecanoyl-[acyl-carrier protein]:malonyl-CoA C-acyltransferase(decarboxylating, oxoacyl- and enoyl-reducing), EC 2.3.1.85, 2.3.1.86
   H+ + NADH + (2E)-Dodecenoyl-[acp] => NAD + Dodecanoyl-ACP  (cytosol)
   Genes: TRUNC_050__k141_30242_2 or TRUNC_050__k141_45374_28

2. dodecanoyl-[acyl-carrier-protein]:malonyl-[acyl-carrier-protein] C-acyltransferase (decarboxylating), EC 2.3.1.179, 2.3.1.41
   H+ + Dodecanoyl-ACP + Malonyl-acyl-carrierprotein- => CO2 + 3-oxotetradecanoyl-acp + ACP  (cytosol)
   Genes: TRUNC_050__k141_30242_2 or TRUNC_050__k141_45374_15 or TRUNC_050__k141_45374_20 or TRUNC_050__k141_45374_28 or TRUNC_050__k141_50134_136

3. (3R)-3-Hydroxytetradecanoyl-[acyl-carrier-protein]:NADP+ oxidoreductase, EC 2.3.1.85, 2.3.1.86
   NADP + HMA <=> H+ + NADPH + 3-oxotetradecanoyl-acp  (cytosol)
   Genes: TRUNC_050__k141_30242_2 or TRUNC_050__k141_45374_17 or TRUNC_050__k141_45374_28

4. (3R)-3-Hydroxybutanoyl-[acyl-carrier-protein] hydro-lyase, EC 4.2.1.59
   (R)-3-Hydroxybutanoyl-[acyl-carrier protein] => H2O + But-2-enoyl-[acyl-carrier protein]  (cytosol)
   Genes: TRUNC_050__k141_38121_33

5. Butyryl-[acyl-carrier protein]:malonyl-CoA C-acyltransferase(decarboxylating, oxoacyl- and enoyl-reducing), EC 2.3.1.85, 2.3.1.86
   H+ + NADH + But-2-enoyl-[acyl-carrier protein] => NAD + Butyryl-ACP  (cytosol)
   Genes: TRUNC_050__k141_30242_2 or TRUNC_050__k141_45374_28

6. butyryl-[acyl-carrier protein]:malonyl-[acyl-carrier-protein] C-acyltransferase (decarboxylating), EC 2.3.1.179, 2.3.1.41
   H+ + Butyryl-ACP + Malonyl-acyl-carrierprotein- => CO2 + 3-Oxohexanoyl-[acp] + ACP  (cytosol)
   Genes: TRUNC_050__k141_30242_2 or TRUNC_050__k141_45374_15 or TRUNC_050__k141_45374_20 or TRUNC_050__k141_45374_28 or TRUNC_050__k141_50134_136

7. (3R)-3-Hydroxyhexanoyl-[acyl-carrier-protein]:NADP+ oxidoreductase, EC 2.3.1.85, 2.3.1.86
   NADP + D-3-Hydroxyhexanoyl-[acp] <=> H+ + NADPH + 3-Oxohexanoyl-[acp]  (cytosol)
   Genes: TRUNC_050__k141_30242_2 or TRUNC_050__k141_45374_17 or TRUNC_050__k141_45374_28

8. 3-hydroxyacyl-[acyl-carrier-protein] dehydratase (n-C4:0), EC 4.2.1.59
   (R)-3-Hydroxyacyl-[acyl-carrier protein] <=> H2O + But-2-enoyl-[acyl-carrier protein]  (cytosol)
   Genes: TRUNC_050__k141_38121_33

9. (3R)-3-Hydroxybutanoyl-[acyl-carrier-protein] hydro-lyase, EC 2.3.1.85, 2.3.1.86
   D-3-Hydroxyhexanoyl-[acp] <=> H2O + (2E)-Hexenoyl-[acp]  (cytosol)
   Genes: TRUNC_050__k141_30242_2 or TRUNC_050__k141_38121_33 or TRUNC_050__k141_45374_28

10. Hexanoyl-[acyl-carrier protein]:malonyl-CoA C-acyltransferase(decarboxylating, oxoacyl- and enoyl-reducing), EC 2.3.1.85, 2.3.1.86
   H+ + NADH + (2E)-Hexenoyl-[acp] => NAD + Hexanoyl-ACP  (cytosol)
   Genes: TRUNC_050__k141_30242_2 or TRUNC_050__k141_45374_28

11. hexanoyl-[acyl-carrier protein]:malonyl-[acyl-carrier-protein] C-acyltransferase (decarboxylating), EC 2.3.1.179, 2.3.1.41
   H+ + Hexanoyl-ACP + Malonyl-acyl-carrierprotein- => CO2 + 3-oxooctanoyl-acp + ACP  (cytosol)
   Genes: TRUNC_050__k141_30242_2 or TRUNC_050__k141_45374_15 or TRUNC_050__k141_45374_20 or TRUNC_050__k141_45374_28 or TRUNC_050__k141_50134_136

12. (3R)-3-Hydroxyoctanoyl-[acyl-carrier-protein]:NADP+ oxidoreductase, EC 2.3.1.85, 2.3.1.86
   NADP + (R)-3-Hydroxyoctanoyl-[acyl-carrier protein] <=> H+ + NADPH + 3-oxooctanoyl-acp  (cytosol)
   Genes: TRUNC_050__k141_30242_2 or TRUNC_050__k141_45374_17 or TRUNC_050__k141_45374_28

13. (3R)-3-Hydroxypalmitoyl-[acyl-carrier-protein] hydro-lyase, EC 2.3.1.85, 2.3.1.86
   R-3-hydroxypalmitoyl-acyl-carrierprotein- <=> H2O + (2E)-Hexadecenoyl-[acp]  (cytosol)
   Genes: TRUNC_050__k141_30242_2 or TRUNC_050__k141_38121_33 or TRUNC_050__k141_45374_28

14. Hexadecanoyl-[acyl-carrier protein]:malonyl-CoA C-acyltransferase(decarboxylating, oxoacyl- and enoyl-reducing), EC 2.3.1.85, 2.3.1.86
   H+ + NADH + (2E)-Hexadecenoyl-[acp] => NAD + hexadecanoyl-acp  (cytosol)
   Genes: TRUNC_050__k141_30242_2 or TRUNC_050__k141_45374_28

15. trans hexadecenoyl-[acp] reductase, EC 1.3.1.9
   H+ + NADH + (2E)-Hexadecenoyl-[acp] => NAD + Palmitoyl-ACP  (cytosol)

16. 3-oxoacyl-[acyl-carrier-protein] synthase (n-C18:0), EC 2.3.1.179, 2.3.1.41
   H+ + Malonyl-acyl-carrierprotein- + Palmitoyl-ACP => CO2 + ACP + 3-Oxooctadecanoyl-[acyl-carrier protein]  (cytosol)
   Genes: TRUNC_050__k141_45374_20 or TRUNC_050__k141_50134_136

17. 3-oxoacyl-[acyl-carrier-protein] reductase (n-C18:0), EC 1.1.1.100
   H+ + NADPH + 3-Oxooctadecanoyl-[acyl-carrier protein] <=> NADP + R-3-Hydroxyoctadecanoyl-acyl-carrierprotein-  (cytosol)
   Genes: TRUNC_050__k141_45374_17

18. 3-hydroxyacyl-[acyl-carrier-protein] dehydratase (n-C18:0), EC 4.2.1.59
   R-3-Hydroxyoctadecanoyl-acyl-carrierprotein- => H2O + trans-octadec-2-enoyl-[acyl-carrier protein]  (cytosol)
   Genes: TRUNC_050__k141_38121_33

19. (3R)-3-Hydroxybutanoyl-[acyl-carrier-protein] hydro-lyase, EC 2.3.1.85, 2.3.1.86
   (R)-3-Hydroxyoctanoyl-[acyl-carrier protein] => H2O + (2E)-Octenoyl-[acp]  (cytosol)
   Genes: TRUNC_050__k141_30242_2 or TRUNC_050__k141_38121_33 or TRUNC_050__k141_45374_28

20. Octanoyl-[acyl-carrier protein]:malonyl-CoA C-acyltransferase(decarboxylating, oxoacyl- and enoyl-reducing), EC 2.3.1.85, 2.3.1.86
   H+ + NADH + (2E)-Octenoyl-[acp] => NAD + Octanoyl-ACP  (cytosol)
   Genes: TRUNC_050__k141_30242_2 or TRUNC_050__k141_45374_28

21. Octanoyl-[acyl-carrier protein]:malonyl-[acyl-carrier-protein] C-acyltransferase (decarboxylating), EC 2.3.1.179, 2.3.1.41
   H+ + Octanoyl-ACP + Malonyl-acyl-carrierprotein- => CO2 + 3-oxodecanoyl-acp + ACP  (cytosol)
   Genes: TRUNC_050__k141_30242_2 or TRUNC_050__k141_45374_15 or TRUNC_050__k141_45374_20 or TRUNC_050__k141_45374_28 or TRUNC_050__k141_50134_136

22. (3R)-3-Hydroxydecanoyl-[acyl-carrier-protein]:NADP+ oxidoreductase, EC 2.3.1.85, 2.3.1.86
   H+ + NADPH + 3-oxodecanoyl-acp => NADP + (R)-3-Hydroxydecanoyl-[acyl-carrier protein]  (cytosol)
   Genes: TRUNC_050__k141_30242_2 or TRUNC_050__k141_45374_17 or TRUNC_050__k141_45374_28

23. (3R)-3-Hydroxybutanoyl-[acyl-carrier-protein] hydro-lyase, EC 2.3.1.85, 2.3.1.86
   (R)-3-Hydroxydecanoyl-[acyl-carrier protein] <=> H2O + (2E)-Decenoyl-[acp]  (cytosol)
   Genes: TRUNC_050__k141_30242_2 or TRUNC_050__k141_38121_33 or TRUNC_050__k141_45374_28

24. Decanoyl-[acyl-carrier protein]:malonyl-CoA C-acyltransferase(decarboxylating, oxoacyl- and enoyl-reducing), EC 2.3.1.85, 2.3.1.86
   H+ + NADH + (2E)-Decenoyl-[acp] => NAD + Decanoyl-ACP  (cytosol)
   Genes: TRUNC_050__k141_30242_2 or TRUNC_050__k141_45374_28

25. Decanoyl-[acyl-carrier protein]:malonyl-[acyl-carrier-protein] C-acyltransferase (decarboxylating), EC 2.3.1.179, 2.3.1.41
   H+ + Decanoyl-ACP + Malonyl-acyl-carrierprotein- => CO2 + 3-oxododecanoyl-acp + ACP  (cytosol)
   Genes: TRUNC_050__k141_30242_2 or TRUNC_050__k141_45374_15 or TRUNC_050__k141_45374_20 or TRUNC_050__k141_45374_28 or TRUNC_050__k141_50134_136

26. (3R)-3-Hydroxydodecanoyl-[acyl-carrier-protein]:NADP+ oxidoreductase, EC 2.3.1.85, 2.3.1.86
   NADP + D-3-Hydroxydodecanoyl-[acp] <=> H+ + NADPH + 3-oxododecanoyl-acp  (cytosol)
   Genes: TRUNC_050__k141_30242_2 or TRUNC_050__k141_45374_17 or TRUNC_050__k141_45374_28

27. (3R)-3-Hydroxypalmitoyl-[acyl-carrier-protein] hydro-lyase, EC 2.3.1.85, 2.3.1.86
   HMA <=> H2O + (2E)-Tetradecenoyl-[acp]  (cytosol)
   Genes: TRUNC_050__k141_30242_2 or TRUNC_050__k141_38121_33 or TRUNC_050__k141_45374_28

28. Tetradecanoyl-[acyl-carrier protein]:malonyl-CoA C-acyltransferase(decarboxylating, oxoacyl- and enoyl-reducing), EC 2.3.1.85, 2.3.1.86
   H+ + NADH + (2E)-Tetradecenoyl-[acp] => NAD + Myristoyl-ACP  (cytosol)
   Genes: TRUNC_050__k141_30242_2 or TRUNC_050__k141_45374_28

29. Tetradecanoyl-[acyl-carrier protein]:malonyl-[acyl-carrier-protein] C-acyltransferase (decarboxylating), EC 2.3.1.179, 2.3.1.41
   H+ + Myristoyl-ACP + Malonyl-acyl-carrierprotein- => CO2 + 3-oxohexadecanoyl-acp + ACP  (cytosol)
   Genes: TRUNC_050__k141_30242_2 or TRUNC_050__k141_45374_15 or TRUNC_050__k141_45374_20 or TRUNC_050__k141_45374_28 or TRUNC_050__k141_50134_136

30. (3R)-3-Hydroxypalmitoyl-[acyl-carrier-protein]:NADP+ oxidoreductase, EC 2.3.1.85, 2.3.1.86
   NADP + R-3-hydroxypalmitoyl-acyl-carrierprotein- <=> H+ + NADPH + 3-oxohexadecanoyl-acp  (cytosol)
   Genes: TRUNC_050__k141_30242_2 or TRUNC_050__k141_45374_17 or TRUNC_050__k141_45374_28

31. (3R)-3-Hydroxybutanoyl-[acyl-carrier protein]:NADP+ oxidoreductase, EC 2.3.1.85, 2.3.1.86
   NADP + (R)-3-Hydroxybutanoyl-[acyl-carrier protein] <=> H+ + NADPH + Acetoacetyl-ACP  (cytosol)
   Genes: TRUNC_050__k141_30242_2 or TRUNC_050__k141_45374_17 or TRUNC_050__k141_45374_28

32. Acyl-[acyl-carrier-protein]:malonyl-[acyl-carrier-protein] C-acyltransferase (decarboxylating), EC 2.3.1.179, 2.3.1.41
   H+ + Malonyl-acyl-carrierprotein- + Acetyl-ACP => CO2 + Acetoacetyl-ACP + ACP  (cytosol)
   Genes: TRUNC_050__k141_30242_2 or TRUNC_050__k141_45374_15 or TRUNC_050__k141_45374_20 or TRUNC_050__k141_45374_28 or TRUNC_050__k141_50134_136

33. 4-methyl-3-oxo-hexanoyl-ACP:NADP+ oxidoreductase, EC 1.1.1.100
   H+ + NADPH + 4-methyl-3-oxo-hexanoyl-ACP <=> NADP + 4-methyl-3-hydroxy-hexanoyl-ACP  (cytosol)
   Genes: TRUNC_050__k141_45374_17

34. 6-methyl-3-oxo-octanoyl-ACP:NADP+ oxidoreductase, EC 1.1.1.100
   H+ + NADPH + 6-methyl-3-oxo-octanoyl-ACP <=> NADP + 6-methyl-3-hydroxy-octanoyl-ACP  (cytosol)
   Genes: TRUNC_050__k141_45374_17

35. 8-methyl-3-oxo-decanoyl-ACP:NADP+ oxidoreductase, EC 1.1.1.100
   H+ + NADPH + 8-methyl-3-oxo-decanoyl-ACP <=> NADP + 8-methyl-3-hydroxy-decanoyl-ACP  (cytosol)
   Genes: TRUNC_050__k141_45374_17

36. 10-methyl-3-oxo-dodecanoyl-ACP:NADP+ oxidoreductase, EC 1.1.1.100
   H+ + NADPH + 10-methyl-3-oxo-dodecanoyl-ACP <=> NADP + 10-methyl-3-hydroxy-dodecanoyl-ACP  (cytosol)
   Genes: TRUNC_050__k141_45374_17

37. 12-methyl-3-oxo-tetra-decanoyl-ACP:NADP+ oxidoreductase, EC 1.1.1.100
   H+ + NADPH + 12-methyl-3-oxo-tetra-decanoyl-ACP <=> NADP + 12-methyl-3-hydroxy-tetra-decanoyl-ACP  (cytosol)
   Genes: TRUNC_050__k141_45374_17

38. 14-methyl-3-oxo-hexa-decanoyl-ACP:NADP+ oxidoreductase, EC 1.1.1.100
   H+ + NADPH + 14-methyl-3-oxo-hexa-decanoyl-ACP <=> NADP + 14-methyl-3-hydroxy-hexa-decanoyl-ACP  (cytosol)
   Genes: TRUNC_050__k141_45374_17

39. 5-methyl-3-oxo-hexanoyl-ACP:NADP+ oxidoreductase, EC 1.1.1.100
   H+ + NADPH + 5-methyl-3-oxo-hexanoyl-ACP <=> NADP + 5-methyl-3-hydroxy-hexanoyl-ACP  (cytosol)
   Genes: TRUNC_050__k141_45374_17

40. 7-methyl-3-oxo-octanoyl-ACP:NADP+ oxidoreductase, EC 1.1.1.100
   H+ + NADPH + 7-methyl-3-oxo-octanoyl-ACP <=> NADP + 7-methyl-3-hydroxy-octanoyl-ACP  (cytosol)
   Genes: TRUNC_050__k141_45374_17

41. 9-methyl-3-oxo-decanoyl-ACP:NADP+ oxidoreductase, EC 1.1.1.100
   H+ + NADPH + 9-methyl-3-oxo-decanoyl-ACP <=> NADP + 9-methyl-3-hydroxy-decanoyl-ACP  (cytosol)
   Genes: TRUNC_050__k141_45374_17

42. 11-methyl-3-oxo-dodecanoyl-ACP:NADP+ oxidoreductase, EC 1.1.1.100
   H+ + NADPH + 11-methyl-3-oxo-dodecanoyl-ACP <=> NADP + 11-methyl-3-hydroxy-dodecanoyl-ACP  (cytosol)
   Genes: TRUNC_050__k141_45374_17

43. 13-methyl-3-oxo-tetra-decanoyl-ACP:NADP+ oxidoreductase, EC 1.1.1.100
   H+ + NADPH + 13-methyl-3-oxo-tetra-decanoyl-ACP <=> NADP + 13-methyl-3-hydroxy-tetra-decanoyl-ACP  (cytosol)
   Genes: TRUNC_050__k141_45374_17

44. 15-methyl-3-oxo-hexa-decanoyl-ACP:NADP+ oxidoreductase, EC 1.1.1.100
   H+ + NADPH + 15-methyl-3-oxo-hexa-decanoyl-ACP <=> NADP + 15-methyl-3-hydroxy-hexa-decanoyl-ACP  (cytosol)
   Genes: TRUNC_050__k141_45374_17

45. 4-methyl-3-oxo-pentanoyl-ACP:NADP+ oxidoreductase, EC 1.1.1.100
   H+ + NADPH + 4-methyl-3-oxo-pentanoyl-ACP <=> NADP + 4-methyl-3-hydroxy-pentanoyl-ACP  (cytosol)
   Genes: TRUNC_050__k141_45374_17

46. 6-methyl-3-oxo-heptanoyl-ACP:NADP+ oxidoreductase, EC 1.1.1.100
   H+ + NADPH + 6-methyl-3-oxo-heptanoyl-ACP <=> NADP + 6-methyl-3-hydroxy-heptanoyl-ACP  (cytosol)
   Genes: TRUNC_050__k141_45374_17

47. 8-methyl-3-oxo-nonanoyl-ACP:NADP+ oxidoreductase, EC 1.1.1.100
   H+ + NADPH + 8-methyl-3-oxo-nonanoyl-ACP <=> NADP + 8-methyl-3-hydroxy-nonanoyl-ACP  (cytosol)
   Genes: TRUNC_050__k141_45374_17

48. 10-methyl-3-oxo-undecanoyl-ACP:NADP+ oxidoreductase, EC 1.1.1.100
   H+ + NADPH + 10-methyl-3-oxo-undecanoyl-ACP <=> NADP + 10-methyl-3-hydroxy-undecanoyl-ACP  (cytosol)
   Genes: TRUNC_050__k141_45374_17

49. 12-methyl-3-oxo-tridecanoyl-ACP:NADP+ oxidoreductase, EC 1.1.1.100
   H+ + NADPH + 12-methyl-3-oxo-tridecanoyl-ACP <=> NADP + 12-methyl-3-hydroxy-tridecanoyl-ACP  (cytosol)
   Genes: TRUNC_050__k141_45374_17

50. 14-methyl-3-oxo-pentadecanoyl-ACP:NADP+ oxidoreductase, EC 1.1.1.100
   H+ + NADPH + 14-methyl-3-oxo-pentadecanoyl-ACP <=> NADP + 14-methyl-3-hydroxy-pentadecanoyl-ACP  (cytosol)
   Genes: TRUNC_050__k141_45374_17

51. 3-Hydroxyoctodecanoyl-ACP:NADP+ oxidoreductase, EC 1.1.1.100
   H+ + NADPH + 3-Oxooctodecanoyl-ACP <=> NADP + 3-Hydroxyoctodecanoyl-ACP  (cytosol)
   Genes: TRUNC_050__k141_45374_17

52. acyl-[acyl-carrier-protein]:NAD+ oxidoreductase, EC 1.3.1.9
   H+ + NADH + trans-2,3-Dehydroacyl-[acyl-carrier protein] => NAD + Acyl-[acyl-carrier protein]  (cytosol)

53. (3R)-3-Hydroxypalmitoyl-[acyl-carrier protein] hydro-lyase, EC 4.2.1.59
   R-3-hydroxypalmitoyl-acyl-carrierprotein- <=> H2O + 2-Hexadecenoyl-[acyl-carrier protein]  (cytosol)
   Genes: TRUNC_050__k141_38121_33

54. rxn07579, EC 1.3.1.9
   H+ + NADH + (2E)-Octadecenoyl-[acp] => NAD + Stearoyl-[acyl-carrier protein]  (cytosol)

55. 3-oxoacyl-[acyl-carrier-protein] synthase (n-C12:1), EC 2.3.1.179, 2.3.1.41
   H+ + Malonyl-acyl-carrierprotein- + cis-dec-3-enoyl-[acyl-carrier protein] => CO2 + ACP + 3-oxo-cis-dodec-5-enoyl-[acyl-carrier protein]  (cytosol)
   Genes: TRUNC_050__k141_45374_20 or TRUNC_050__k141_50134_136

56. 3-oxoacyl-[acyl-carrier-protein] reductase (n-C12:1), EC 1.1.1.100
   H+ + NADPH + 3-oxo-cis-dodec-5-enoyl-[acyl-carrier protein] <=> NADP + (R)-3-hydroxy-cis-dodec-5-enoyl-[acyl-carrier protein]  (cytosol)
   Genes: TRUNC_050__k141_45374_17

57. 3-hydroxyacyl-[acyl-carrier-protein] dehydratase (n-C12:1), EC 4.2.1.59
   (R)-3-hydroxy-cis-dodec-5-enoyl-[acyl-carrier protein] => H2O + trans-3-cis-5-dodecenoyl-[acyl-carrier protein]  (cytosol)
   Genes: TRUNC_050__k141_38121_33

58. enoyl-[acyl-carrier-protein] reductase (NADH) (n-C12:1), EC 1.3.1.9
   H+ + NADH + trans-3-cis-5-dodecenoyl-[acyl-carrier protein] <=> NAD + cis-dodec-5-enoyl-[acyl-carrier protein]  (cytosol)

59. 3-oxoacyl-[acyl-carrier-protein] synthase (n-C14:1), EC 2.3.1.179, 2.3.1.41
   H+ + Malonyl-acyl-carrierprotein- + cis-dodec-5-enoyl-[acyl-carrier protein] => CO2 + ACP + 3-oxo-cis-myristol-7-eoyl-[acyl-carrier protein]  (cytosol)
   Genes: TRUNC_050__k141_45374_20 or TRUNC_050__k141_50134_136

60. 3-oxoacyl-[acyl-carrier-protein] reductase (n-C14:1), EC 1.1.1.100
   H+ + NADPH + 3-oxo-cis-myristol-7-eoyl-[acyl-carrier protein] <=> NADP + (R)-3-hydroxy-cis-myristol-7-eoyl-[acyl-carrier protein]  (cytosol)
   Genes: TRUNC_050__k141_45374_17

61. 3-hydroxyacyl-[acyl-carrier-protein] dehydratase (n-C14:1), EC 4.2.1.59
   (R)-3-hydroxy-cis-myristol-7-eoyl-[acyl-carrier protein] => H2O + trans-3-cis-7-myristoleoyl-[acyl-carrier protein]  (cytosol)
   Genes: TRUNC_050__k141_38121_33

62. enoyl-[acyl-carrier-protein] reductase (NADH) (n-C14:1), EC 1.3.1.9
   H+ + NADH + trans-3-cis-7-myristoleoyl-[acyl-carrier protein] <=> NAD + Tetradecenoyl-ACP  (cytosol)

63. 3-oxoacyl-[acyl-carrier-protein] synthase (n-C16:1), EC 2.3.1.179, 2.3.1.41
   H+ + Malonyl-acyl-carrierprotein- + Tetradecenoyl-ACP => CO2 + ACP + 3-oxo-cis-palm-9-eoyl-[acyl-carrier protein]  (cytosol)
   Genes: TRUNC_050__k141_45374_20 or TRUNC_050__k141_50134_136

64. 3-oxoacyl-[acyl-carrier-protein] reductase (n-C16:1), EC 1.1.1.100
   H+ + NADPH + 3-oxo-cis-palm-9-eoyl-[acyl-carrier protein] <=> NADP + (R)-3-hydroxy-cis-palm-9-eoyl-[acyl-carrier protein]  (cytosol)
   Genes: TRUNC_050__k141_45374_17

65. 3-hydroxyacyl-[acyl-carrier-protein] dehydratase (n-C16:1), EC 4.2.1.59
   (R)-3-hydroxy-cis-palm-9-eoyl-[acyl-carrier protein] => H2O + trans-3-cis-9-palmitoleoyl-[acyl-carrier protein]  (cytosol)
   Genes: TRUNC_050__k141_38121_33

66. enoyl-[acyl-carrier-protein] reductase (NADH) (n-C16:1), EC 1.3.1.9
   H+ + NADH + trans-3-cis-9-palmitoleoyl-[acyl-carrier protein] <=> NAD + Hexadecenoyl-ACP  (cytosol)

67. 3-oxoacyl-[acyl-carrier-protein] synthase (n-C18:1), EC 2.3.1.179, 2.3.1.41
   H+ + Malonyl-acyl-carrierprotein- + Hexadecenoyl-ACP => CO2 + ACP + 3-oxo-cis-vacc-11-enoyl-[acyl-carrier protein]  (cytosol)
   Genes: TRUNC_050__k141_45374_20 or TRUNC_050__k141_50134_136

68. 3-oxoacyl-[acyl-carrier-protein] reductase (n-C18:1), EC 1.1.1.100
   H+ + NADPH + 3-oxo-cis-vacc-11-enoyl-[acyl-carrier protein] <=> NADP + (R)-3-hydroxy-cis-vacc-11-enoyl-[acyl-carrier protein]  (cytosol)
   Genes: TRUNC_050__k141_45374_17

69. 3-hydroxyacyl-[acyl-carrier-protein] dehydratase (n-C18:1), EC 4.2.1.59
   (R)-3-hydroxy-cis-vacc-11-enoyl-[acyl-carrier protein] => H2O + trans-3-cis-11-vacceoyl-[acyl-carrier protein]  (cytosol)
   Genes: TRUNC_050__k141_38121_33

70. enoyl-[acyl-carrier-protein] reductase (NADH) (n-C18:1), EC 1.3.1.9
   H+ + NADH + trans-3-cis-11-vacceoyl-[acyl-carrier protein] <=> NAD + Octadecenoyl-ACP  (cytosol)

71. b-ketoacyl synthetase (Iso-C14:0), EC 2.3.1.179, 2.3.1.41
   12 H+ + 8 NADPH + 4 Malonyl-acyl-carrierprotein- + Iso-C6:0 ACP => 4 CO2 + 4 H2O + 8 NADP + 4 ACP + Iso-C14:0 ACP  (cytosol)
   Genes: TRUNC_050__k141_45374_20 or TRUNC_050__k141_50134_136

72. b-ketoacyl synthetase (Iso-C15:0), EC 2.3.1.179, 2.3.1.41
   12 H+ + 8 NADPH + 4 Malonyl-acyl-carrierprotein- + Iso-C7:0 ACP => 4 CO2 + 4 H2O + 8 NADP + 4 ACP + iso-C15:0 ACP  (cytosol)
   Genes: TRUNC_050__k141_45374_20 or TRUNC_050__k141_50134_136

73. b-ketoacyl synthetase (C15:0), EC 2.3.1.179, 2.3.1.41
   15 H+ + 10 NADPH + 5 Malonyl-acyl-carrierprotein- + Fatty Acid (n-C5:0 ACP) => 5 CO2 + 5 H2O + 10 NADP + 5 ACP + pentadecanoyl-ACP (n-C15:0ACP)  (cytosol)
   Genes: TRUNC_050__k141_45374_20 or TRUNC_050__k141_50134_136

74. b-ketoacyl synthetase (Iso-C16:0), EC 2.3.1.179, 2.3.1.41
   15 H+ + 10 NADPH + 5 Malonyl-acyl-carrierprotein- + Iso-C6:0 ACP => 5 CO2 + 5 H2O + 10 NADP + 5 ACP + Iso-C16:0 ACP  (cytosol)
   Genes: TRUNC_050__k141_45374_20 or TRUNC_050__k141_50134_136

75. b-ketoacyl synthetase (C17:0), EC 2.3.1.179, 2.3.1.41
   18 H+ + 12 NADPH + 6 Malonyl-acyl-carrierprotein- + Fatty Acid (n-C5:0 ACP) => 6 CO2 + 6 H2O + 12 NADP + 6 ACP + heptadecanoyl-ACP (n-C17:0ACP)  (cytosol)
   Genes: TRUNC_050__k141_45374_20 or TRUNC_050__k141_50134_136

Genes: TRUNC_050__k141_30242_2, TRUNC_050__k141_45374_28, TRUNC_050__k141_38121_33, TRUNC_050__k141_45374_17, TRUNC_050__k141_45374_15, TRUNC_050__k141_45374_20, TRUNC_050__k141_50134_136

Subsystem: (5Z)-dodecenoate biosynthesis I